# Protein export - Bacillus sp. H15-1
KEGG pathway bach03060
Organism: Bacillus sp. H15-1 (Prokaryotes > Bacteria > Bacilli > Bacillus)
Derived from the reference map by orthology, which does not show that the pathway is active here.
Only part of this genome's gene assignments is listed here.
Class: Genetic Information Processing > Folding, sorting and degradation

## Genes
  ffs (BSZ43_00145): signal recognition particle 4.5S RNA [K01983]
  BSZ43_14300: protein translocase subunit SecDF [K12257]
